umbelliferone biosynthesis in Blautia producta
Subsystem of YL58 (AGStecher/OMM12-Resource), a genome-scale metabolic model of Blautia producta. It holds 6 reactions and 1 gene.

reaction | equation | compartment | EC | gene rule | PMID
rxn01182_c0: 4-Coumarate:CoA ligase (AMP-forming) | ATP + CoA + 4-Coumarate -> PPi + H+ + AMP + 4-Coumaroyl-CoA | cytosol | 6.2.1.12 | QQQ94150_1 | -
rxn01427_c0: Caffeate:CoA ligase (AMP-forming) | ATP + CoA + Caffeate -> PPi + H+ + AMP + Caffeoyl-CoA | cytosol | 6.2.1.12 | QQQ94150_1 | -
rxn01571_c0: Ferulate:CoA ligase (AMP-forming) | ATP + CoA + Ferulate -> PPi + H+ + AMP + Feruloyl-CoA | cytosol | 6.2.1.34 | QQQ94150_1 | -
rxn01590_c0: Sinapate:CoA ligase (AMP-forming) | ATP + CoA + Sinapate -> PPi + H+ + AMP + Sinapoyl-CoA | cytosol | 6.2.1.12 | QQQ94150_1 | -
rxn01613_c0: trans-Cinnamate:CoA ligase (AMP-forming) | ATP + CoA + (E)-Cinnamate -> PPi + H+ + AMP + Cinnamoyl-CoA | cytosol | 6.2.1.12 | QQQ94150_1 | -
rxn04437_c0: 4-coumarate:CoA ligase (AMP-forming) | ATP + CoA + 5-Hydroxyferulate -> PPi + AMP + 5-Hydroxyferuloyl-CoA | cytosol | 6.2.1.12 | QQQ94150_1 | -